One subsystem of AGORA2 Streptococcus pneumoniae GA56113, a genome-scale metabolic model of Streptococcus pneumoniae GA56113, version 2.01: 9 reactions and 1 gene.

- Glyceraldehyde 3-phosphate + H+ + Pyruvate → CO2 + 1-deoxy-D-xylulose 5-phosphate in the cytosol. 1-deoxy-D-xylulose 5-phosphate synthase (EC 4.1.3.37), no gene assigned. MetaNetX MNXR55306.
- 1-deoxy-D-xylulose 5-phosphate + H+ + NADPH → 2-C-methyl-D-erythritol 4-phosphate + NADP+ in the cytosol. 1-deoxy-D-xylulose reductoisomerase (EC 1.1.1.267), no gene assigned.
- 2-C-methyl-D-erythritol 4-phosphate + CTP + H+ → 4-(cytidine 5-diphospho)-2-C-methyl-D-erythritol + Diphosphate in the cytosol. 2-C-methyl-D-erythritol 4-phosphate cytidylyltransferase (EC 2.7.7.60), encoded by CN22_RS09470. MetaNetX MNXR69431.
- 4-(cytidine 5-diphospho)-2-C-methyl-D-erythritol + ATP → 2-phospho-4-(cytidine 5-diphospho)-2-C-methyl-D-erythritol + ADP + H+ in the cytosol. 4-(cytidine 5-diphospho)-2-C-methyl-D-erythritol kinase (EC 2.7.1.148), no gene assigned. MetaNetX MNXR1102.
- 2-phospho-4-(cytidine 5-diphospho)-2-C-methyl-D-erythritol → 2-C-methyl-D-erythritol 2,4-cyclodiphosphate + CMP in the cytosol. 2-C-methyl-D-erythritol 2,4-cyclodiphosphate synthase (EC 4.6.1.12), no gene assigned. MetaNetX MNXR3474.
- 2-C-methyl-D-erythritol 2,4-cyclodiphosphate + NADH → 1-hydroxy-2-methyl-2-(E)-butenyl 4-diphosphate + H2O + NAD+ in the cytosol. 2C-methyl-D-erythritol 2,4 cyclodiphosphate dehydratase (EC 1.17.7.1), no gene assigned. MetaNetX MNXR55700.
- 1-hydroxy-2-methyl-2-(E)-butenyl 4-diphosphate + H+ + NADH → Dimethylallyl diphosphate + H2O + NAD+ in the cytosol. 1-hydroxy-2-methyl-2-(E)-butenyl 4-diphosphate reductase (dmpp) (EC 1.17.1.2), no gene assigned. MetaNetX MNXR68731.
- Farnesyl diphosphate + 4 Isopentenyl diphosphate → all-trans-Heptaprenyl diphosphate + 4 Diphosphate in the cytosol. prenyl transferase (EC 2.5.1.30), no gene assigned.
- all-trans-Heptaprenyl diphosphate + Isopentenyl diphosphate → all-trans-Octaprenyl diphosphate + Diphosphate in the cytosol. all-trans-Heptaprenyltransferase (EC 2.5.1.90), no gene assigned. MetaNetX MNXR74518.

Subsystem: Terpenoid backbone biosynthesis